Valine, leucine and isoleucine biosynthesis in Intrasporangium calvum DSM 43043
Subsystem of KBase model GCF_000184685.1, a genome-scale metabolic model of Intrasporangium calvum DSM 43043. It holds 8 reactions and 6 genes.
The model file names no subsystems; reactions are grouped by the subsystem or pathway that their identifiers have in BiGG, VMH, KEGG or MetaCyc, so a group may be only a fragment of its pathway.

reaction | equation | compartment | EC | gene rule | PMID
rxn00902_c0: acetyl-CoA:3-methyl-2-oxobutanoate C-acetyltransferase (thioester-hydrolysing, carboxymethyl-forming) | H2O + Acetyl-CoA + 3-Methyl-2-oxobutanoate => CoA + H+ + 2-Isopropylmalate | cytosol | 2.3.3.13, 4.1.3.12 | INTCA_RS10810 | -
rxn02789_c0: 2-Isopropylmalate hydro-lyase | 2-Isopropylmalate <=> H2O + 2-Isopropylmaleate | cytosol | 4.2.1.33 | INTCA_RS11810 or INTCA_RS11815 or (INTCA_RS11815 and INTCA_RS11810) | -
rxn02811_c0: 3-Isopropylmalate hydro-lyase | 3-Isopropylmalate <=> H2O + 2-Isopropylmaleate | cytosol | 4.2.1.33 | INTCA_RS11810 or INTCA_RS11815 or (INTCA_RS11815 and INTCA_RS11810) | -
rxn03436_c0: (S)-2-Aceto-2-hydroxybutanoate:NADP+ oxidoreductase (isomerizing) | 2-Aceto-2-hydroxybutanoate <=> (R)-3-Hydroxy-3-methyl-2-oxopentanoate | cytosol | 1.1.1.86, 5.4.99.3 | INTCA_RS11985 | -
rxn03435_c0: (R)-2,3-Dihydroxy-3-methylpentanoate:NADP+ oxidoreductase (isomerizing) | NADP + 2,3-Dihydroxy-3-methylvalerate <=> NADPH + H+ + (R)-3-Hydroxy-3-methyl-2-oxopentanoate | cytosol | 1.1.1.86 | INTCA_RS11985 | -
rxn03062_c0: 3-Isopropylmalate:NAD+ oxidoreductase | NAD + 3-Isopropylmalate <=> NADH + H+ + 2-isopropyl-3-oxosuccinate | cytosol | 1.1.1.85 | INTCA_RS11955 | -
rxn03437_c0: (R)-2,3-Dihydroxy-3-methylpentanoate hydro-lyase | 2,3-Dihydroxy-3-methylvalerate => H2O + 3MOP | cytosol | 4.2.1.9 | INTCA_RS12005 | -
rxn03068_c0: (R)-2,3-Dihydroxy-3-methylbutanoate:NADP+ oxidoreductase (isomerizing) | NADP + 2,3-Dihydroxy-isovalerate <=> NADPH + H+ + 2-Oxo-3-hydroxyisovalerate | cytosol | 1.1.1.86 | INTCA_RS11985 | -

Genes: INTCA_RS10810, INTCA_RS11985, INTCA_RS11810, INTCA_RS11815, INTCA_RS11955, INTCA_RS12005